Tryptophan metabolism in Sneathia vaginalis
Subsystem of 1069640.6 (emmamglass/ProbioticsAndWomensHealth), a genome-scale metabolic model of Sneathia vaginalis. It holds 3 reactions and 3 genes.
The model file names no subsystems; reactions are grouped by the subsystem or pathway that their identifiers have in BiGG, VMH, KEGG or MetaCyc, so a group may be only a fragment of its pathway.
The model names genes by KEGG entries, such as lagg:B0E33_10030. These are probably homologs, not this organism's own genes.

1. Indole Acetamide Hydrolase (rxn38702_c), EC 3.5.1.4
   Indole-3-acetamide + H2O → Indoleacetate + NH3  (cytosol)
   Genes: lagg:B0E33_10030

2. Acetyl-CoA:aralkylamine N-acetyltransferase (rxn02084_c), EC 2.3.1.87
   Serotonin + Acetyl-CoA → N-Acetylserotonin + CoA + H+  (cytosol)
   Genes: sff:FOB90_08355

3. 2-Aminomuconate Aminohydrolase (rxn02743_c), EC 3.5.99.5
   o-Aminomuconate + H2O → 4-Oxalocrotonate + NH3  (cytosol)
   Genes: sufl:FIL70_14010

Genes: lagg:B0E33_10030, sff:FOB90_08355, sufl:FIL70_14010